Gut microbiome atlas model msp_0184: Glutathione metabolism
Organism: Culturomica massiliensis (metagenomic species pangenome msp_0184)
7 reactions.
The model file names no subsystems; reactions are grouped by the subsystem or pathway that their identifiers have in BiGG, VMH, KEGG or MetaCyc, so a group may be only a fragment of its pathway.

reaction | equation | compartment | EC | gene rule | PMID
glutathione:NADP+ oxidoreductase | NADPH + H+ + Oxidized glutathione => NADP + 2 GSH | cytosol | 1.6.4.2, 1.8.1.7 | - | -
glutathione hydralase (periplasmic) | H2O + GSH <=> L-Glutamate + Cys-Gly | cytosol | 2.3.2.2, 3.4.11.4 | - | -
L-Glutamate:L-cysteine gamma-ligase (ADP-forming) | ATP + L-Glutamate + L-Cysteine => ADP + Phosphate + H+ + gamma-Glutamylcysteine | cytosol | 6.3.2.2 | - | -
membrane alanyl aminopeptidase | H2O + Cys-Gly <=> Glycine + L-Cysteine | cytosol | 3.4.11.2, 3.4.11.1, 3.4.11.23, 3.4.13.3 | - | -
Isocitrate:NADP+ oxidoreductase (decarboxylating) | NADP + Isocitrate => NADPH + CO2 + 2-Oxoglutarate | cytosol | 1.1.1.42 | - | -
2'-deoxyribonucleoside-diphosphate:tryparedoxin-disulfide | H2O + 2'-Deoxyribonucleoside diphosphate + Tryparedoxin disulfide => 2 H+ + Ribonucleoside diphosphate + Tryparedoxin | cytosol | 1.17.4.1 | - | -
2'-deoxyribonucleoside-diphosphate:trypanothione-disulfide | TSH + Ribonucleoside diphosphate => H2O + TSST + 2'-Deoxyribonucleoside diphosphate | cytosol | 1.17.4.1 | - | -